JX_bin_16_pep (JianfengLiu1/Biohydrogen_GEMs_iMeta): Thiamine metabolism
Organism: an organism or community that the file does not name
3 reactions and 2 genes.
The model file names no subsystems; reactions are grouped by the subsystem or pathway that their identifiers have in BiGG, VMH, KEGG or MetaCyc, so a group may be only a fragment of its pathway.

- 5-amino-1-(5-phospho-D-ribosyl)imidazole + 2 H+ → 4-Amino-5-hydroxymethyl-2-methylpyrimidine + Glycolaldehyde + Phosphate in the cytosol. 4 amino 5 hydroxymethyl 2 methylpyrimidine synthetase, encoded by JX_bin_16_GM001132.
- H2O + Thiamin monophosphate → Phosphate + Thiamin in the cytosol. Thiamin phosphatase (EC 3.1.3.2), no gene assigned.
- ATP + Thiamin → AMP + H+ + Thiamine diphosphate in the cytosol. Thiamine diphosphokinase (EC 2.7.6.2), encoded by JX_bin_16_GM001357.

Genes: JX_bin_16_GM001132, JX_bin_16_GM001357